Lactobacillus iners SPIN 1401G (Tjmoutinho/Lactobacillus): Exchange and demand reactions
Organism: Lactobacillus iners SPIN 1401G
94 reactions.

Boundary reactions, extracellular, both ways: L-methionine R-oxide; Glycine; H+; L-alanylglycine; ala-L-Thr-L; PPi; ala-L-glu-L; Salicin; GLUM; D-Fructose; Glycerol-3-phosphate; H2O; Cu2+; D-Mannitol; Cys-Gly; Maltose; Glycerol; Gly-Met; Phosphate; L-Methionine; Zn2+; ala-L-asp-L; Sucrose; Dulcose; Gly-Phe; D-Serine; L-Glutamate; GABA; L-Serine; D-Methionine; N-Acetyl-D-glucosamine; Butyro-betaine; Gly-Cys; Ursin; LACT; XAN; Gly-Gln; Allantoin; Riboflavin; Sorbitol; D-Alanine; Cytosine; Mg; D-Mannose; Thiamin; BET; Gly-Tyr; fe3; Na+; ARSENOBETAINE; L-Methionine S-oxide; Ala-Leu; gly-asp-L; D-Glucose; TRHL; HYXN; crotonobetaine; gly-pro-L; Gly-Leu; Mn2+; O2; gly-glu-L; Ala-Gln; Uracil; met-L-ala-L; gly-asn-L; K+; Ala-His; CO2; Putrescine; CoA; ocdca; Heme; Spermidine; 4-Hydroxybenzoate; L-Arginine; Folate; Sulfate; L-Valine; Deoxyadenosine; L-Lysine; NADP; meso-2,6-Diaminopimelate; Guanosine; Cl-; Ca2+; Thymidine; Menaquinone 7; Adenosine; Dephospho-CoA; L-Tryptophan; Co2+; L-Isoleucine.

Boundary reactions, cytosol, both ways: Biomass.